faecalibacterium_taiwanense (brovolia/bacmodel): methylgallate degradation
Organism: Faecalibacterium taiwanense
4 reactions and 4 genes.

1. oxaloacetate carboxy-lyase (pyruvate-forming) (rxn00162_c0), EC 4.1.1.112
   H+ + Oxaloacetate => CO2 + Pyruvate  (cytosol)
   Genes: scaffold2_size492260_151 or scaffold2_size492260_327 or scaffold3_size318724_37 or scaffold5_size311984_84

2. D-4-Hydroxy-2-oxoglutarate glyoxylate-lyase (rxn15044_c0), EC 4.1.1.112
   (2R)-2-hydroxy-4-oxopentanedioate <=> Pyruvate + Glyoxalate  (cytosol)
   Genes: scaffold2_size492260_151 or scaffold2_size492260_327 or scaffold3_size318724_37

3. 2-Hydroxyethylenedicarboxylate carboxy-lyase (pyruvate-forming) (rxn00164_c0), EC 4.1.1.112
   H+ + enol-Oxaloacetate => CO2 + Pyruvate  (cytosol)
   Genes: scaffold2_size492260_151 or scaffold2_size492260_327 or scaffold3_size318724_37

4. methyloxaloacetate carboxy-lyase (2-oxobutanoate-forming) (rxn00736_c0), EC 4.1.1.112
   H+ + Methyloxaloacetate => CO2 + 2-Oxobutyrate  (cytosol)
   Genes: scaffold2_size492260_151 or scaffold2_size492260_327 or scaffold3_size318724_37

Genes: scaffold2_size492260_151, scaffold2_size492260_327, scaffold3_size318724_37, scaffold5_size311984_84